Pentose and glucuronate interconversions in an organism or community that the file does not name
Subsystem of iETEC_1333 (pascalaldo/bigg_models_data), a genome-scale metabolic model of an organism or community that the file does not name. It holds 4 reactions and 3 genes.
The model file names no subsystems; reactions are grouped by the subsystem or pathway that their identifiers have in BiGG, VMH, KEGG or MetaCyc, so a group may be only a fragment of its pathway.

1. Ribitol transport in via proton symporter
   H+ [extracellular space] + Ribitol [extracellular space] => H+ [cytosol] + Ribitol [cytosol]
   Genes: ETEC_2235

2. ribitol dehydrogenase, EC 1.1.1.56
   NAD+ + Ribitol <=> H+ + NADH + D-Ribulose  (cytosol)
   Genes: ETEC_2233

3. D-arabinitol transport in via proton symporter
   D-Arabitol [extracellular space] + H+ [extracellular space] => D-Arabitol [cytosol] + H+ [cytosol]
   Genes: ETEC_2235

4. D-arabitol dehydrogenase, EC 1.1.1.11
   D-Arabitol + NAD+ <=> H+ + NADH + D-Xylulose  (cytosol)
   Genes: ETEC_2230